# Homologous recombination - Pseudoalteromonas sp. APM04
KEGG pathway psad03440
Organism: Pseudoalteromonas sp. APM04 (Prokaryotes > Bacteria > other Gammaproteobacteria > Pseudoalteromonas)
The steps and any description are KEGG's general ones. This genome's genes are matched to them by orthology.
Only part of this genome's gene assignments is listed here.
Class: Genetic Information Processing > Replication and repair

Genes
* recG (MTP24_01475): ATP-dependent DNA helicase RecG [K03655; EC 5.6.2.4]
